Aminosugar metabolism in Parabacteroides johnsonii DSM 18315
Subsystem of AGORA2 Parabacteroides johnsonii DSM 18315, a genome-scale metabolic model of Parabacteroides johnsonii DSM 18315, version 2.01. It holds 14 reactions and 23 genes.
Reactions are grouped by the subsystem they have in other AGORA2 strains.

1. N-Acetylneuraminate lyase, EC 4.1.3.3
   N-acetylneuraminate => N-acetyl-D-mannosamine + Pyruvate  (cytoplasm)
   Genes: 537006.5.peg.418

2. N-Acetylglucosamine 2-Epimerase, EC 5.1.3.8
   N-acetyl-D-glucosamine <=> N-acetyl-D-mannosamine  (cytoplasm)
   Genes: 537006.5.peg.419

3. UDP-N-acetyl-D-glucosamine 2-epimerase (Hydrolysis), EC 3.2.1.183, 5.1.3.14, 5.1.3.7
   H2O + UDP-N-acetyl-alpha-D-glucosamine(2-) <=> N-acetyl-D-mannosamine + H+ + UDP  (cytoplasm)
   Genes: 537006.5.peg.2355 or 537006.5.peg.2919

4. N-Acetylglucosamine-6-Phosphate Deacetylase, EC 3.5.1.25
   N-acetyl-D-glucosamine 6-phosphate(2-) + H2O => Acetate + D-Glucosamine 6-phosphate  (cytoplasm)
   Genes: 537006.5.peg.2442 and 537006.5.peg.2443 and 537006.5.peg.2444

5. Glucosamine-6-Phosphate Deaminase, EC 3.5.99.6
   D-Glucosamine 6-phosphate + H2O => D-Fructose 6-phosphate + Ammonium  (cytoplasm)
   Genes: 537006.5.peg.2441 or 537006.5.peg.3494

6. Glutamine-Fructose-6-Phosphate Transaminase, EC 2.6.1.16
   D-Fructose 6-phosphate + L-glutamine => D-Glucosamine 6-phosphate + L-glutamate  (cytoplasm)

7. Hexosaminidase, EC 3.2.1.52
   N,N-diacetylchitobiose + H2O <=> 2 N-acetyl-D-glucosamine  (cytoplasm)
   Genes: 537006.5.peg.1061 or 537006.5.peg.1113 or 537006.5.peg.1922 or 537006.5.peg.3536 or 537006.5.peg.398 or 537006.5.peg.608 or 537006.5.peg.651 or 537006.5.peg.792

8. UDP-N-Acetylglucosamine Diphosphorylase, EC 2.7.7.23
   N-Acetyl-D-glucosamine 1-phosphate + H+ + UTP => Diphosphate + UDP-N-acetyl-alpha-D-glucosamine(2-)  (cytoplasm)

9. UDP-N-acetylglucosamine 2-epimerase, EC 5.1.3.14
   UDP-N-acetyl-alpha-D-glucosamine(2-) <=> UDP-N-acetyl-D-mannosamine  (cytoplasm)
   Genes: 537006.5.peg.2355 or 537006.5.peg.2919

10. beta-1,4-N-acetylmannosaminyltransferase, EC 2.4.1.187
   UDP-N-acetyl-D-mannosamine + Undecaprenyl diphospho N-acetyl-glucosamine <=> N-Acetyl-beta-D-mannosaminyl-1,4-N-acetyl-D- glucosaminyldiphosphoundecaprenol + H+ + UDP  (cytoplasm)
   Genes: 537006.5.peg.2354

11. UDP-N-acetyl-D-mannosamine oxidoreductase, EC 1.1.1.336
   H2O + 2 NAD+ + UDP-N-acetyl-D-mannosamine => 3 H+ + 2 NADH + UDP-N-acetyl-D-mannosaminouronate  (cytoplasm)
   Genes: 537006.5.peg.2345

12. UDP-N-Acetylglucosamine 4-Epimerase, EC 5.1.3.7
   UDP-N-acetyl-alpha-D-glucosamine(2-) <=> UDP-N-acetyl-D-galactosamine(2-)  (cytoplasm)
   Genes: 537006.5.peg.3149

13. UDP-N-acetylglucosamine acyltransferase, EC 2.3.1.129
   (R)-3-Hydroxytetradecanoyl-[acyl-carrier protein] + UDP-N-acetyl-alpha-D-glucosamine(2-) <=> acyl carrier protein + UDP-3-O-(3-hydroxytetradecanoyl)-N-acetylglucosamine  (cytoplasm)
   Genes: 537006.5.peg.2594 or 537006.5.peg.3460

14. UDP-N-acetylglucosamine 1-carboxyvinyltransferase (EC 2.5.1.7)
   Phosphoenolpyruvate + UDP-N-acetyl-alpha-D-glucosamine(2-) <=> phosphate + UDP-N-acetyl-3-O-(1-carboxyvinyl)-D-glucosamine  (cytoplasm)
   Genes: 537006.5.peg.2523